De Novo Triacylglycerol Biosynthesis TG(i-24:0/22:0/20:0) (SMP0042778, PW043682)

Organism: Homo sapiens
Category: Metabolic

Description
A triglyceride (TG, triacylglycerol, TAG, or triacylglyceride) is an ester derived from glycerol and three fatty acids. Triglycerides are the main constituents of body fat in humans and other animals, as well as vegetable fat. They are also present in the blood to enable the bidirectional transference of adipose fat and blood glucose from the liver, and are a major component of human skin oils. (Wikipedia) De novo biosynthesis of triglycerides is also known as the phosphatidic acid pathway, and it is mainly associated with the liver and adipose tissue. All membrane-localized enzymes are coloured dark green in the image. First, dihydroxyacetone phosphate (or glycerone phosphate) from glycolysis is used by the cytosolic enzyme glycerol-3-phosphate dehydrogenase [NAD(+)] to synthesize sn-glycerol 3-phosphate. Second, the mitochondrial outer membrane enzyme glycerol-3-phosphate acyltransferase esterifies an acyl-group to the sn-1 position of sn-glycerol 3-phosphate to form 1-acyl-sn-glycerol 3-phosphate (lysophosphatidic acid or LPA). The next three steps are localized to the endoplasmic reticulum membrane. The enzyme 1-acyl-sn-glycerol-3-phosphate acyltransferase converts LPA into phosphatidic acid (1,2-diacyl-sn-glycerol 3-phosphate) by esterifying an acyl-group to the sn-2 position of the glycerol backbone. Next, magnesium-dependent phosphatidate phosphatase catalyzes the conversion of phosphatidic acid into diacylglycerol. Last, the enzyme diacylglycerol O-acyltransferase synthesizes triacylglycerol from diacylglycerol and a fatty acyl-CoA.

Steps
1. NADH + Dihydroxyacetone phosphate + Hydrogen Ion => NAD + Glycerol 3-phosphate; catalyst: Glycerol-3-phosphate dehydrogenase [NAD(+)], cytoplasmic (GPD1)
2. Isotetracosanoyl-CoA + Glycerol 3-phosphate => Coenzyme A + LPA(i-24:0/0:0); catalyst: Glycerol-3-phosphate acyltransferase 1, mitochondrial (GPAM)
3. LPA(i-24:0/0:0) + Docosanoyl-CoA => Coenzyme A + PA(i-24:0/22:0); catalyst: 1-acyl-sn-glycerol-3-phosphate acyltransferase alpha (AGPAT1)
4. Water + PA(i-24:0/22:0) => DG(i-24:0/22:0/0:0) + Phosphate; catalyst: Phosphatidate phosphatase LPIN1 (LPIN1)
5. Eicosanoyl-CoA + DG(i-24:0/22:0/0:0) => Coenzyme A + TG(i-24:0/22:0/20:0); catalyst: Diacylglycerol O-acyltransferase 1 (DGAT1)

Linked pathways
Glycolysis via Dihydroxyacetone phosphate

Proteins
Glycerol-3-phosphate acyltransferase 1, mitochondrial (GPAM, Q9HCL2); Glycerol-3-phosphate dehydrogenase [NAD(+)], cytoplasmic (GPD1, P21695); 1-acyl-sn-glycerol-3-phosphate acyltransferase alpha (AGPAT1, Q99943); Diacylglycerol O-acyltransferase 1 (DGAT1, O75907); Phosphatidate phosphatase LPIN1 (LPIN1, Q14693)

Metabolites
Coenzyme A; DG(i-24:0/22:0/0:0); Dihydroxyacetone phosphate; Docosanoyl-CoA; Eicosanoyl-CoA; Glycerol 3-phosphate; Hydrogen Ion; Isotetracosanoyl-CoA; LPA(i-24:0/0:0); NAD; NADH; PA(i-24:0/22:0); Phosphate; TG(i-24:0/22:0/20:0); Water

References
PMID 18238778, PMID 21873652, PMID 16214399, PMID 8944226, PMID 24549054, PMID 7772607, PMID 14702039, PMID 17974005